Unassigned in Kluyvera ascorbata ATCC 33433
Subsystem of Kluyvera_ascorbata_ATCC_33433 (opencobra/cobratoolbox), a genome-scale metabolic model of Kluyvera ascorbata ATCC 33433. It holds 6 reactions and 8 genes.

reaction | equation | compartment | EC | gene rule | PMID
r0318i: Propanoate:CoA ligase (AMP-forming) irreversible | ATP + proton + propionate => Propinol adenylate + Diphosphate | cytosol | - | g.241367.CDS.3448 | -
r0220: Propinol Adenylate:Coa Ligase (AMP-Forming) Ec:6.2.1.17 Ec:6.2.1.1 | Propinol adenylate + Coenzyme A <=> AMP + proton + Propanoyl-CoA | cytosol | - | g.241367.CDS.3448 | -
r0392: D-Glyceraldehyde:NAD+ Oxidoreductase Ec:1.2.1.3 | D-Glyceraldehyde + Water + Nicotinamide adenine dinucleotide <=> D-glycerate + 2 proton + Nicotinamide adenine dinucleotide - reduced | cytosol | - | g.241367.CDS.1844 or g.241367.CDS.355 | -
r0339: ATP:(R)-Glycerate 3-Phosphotransferase Ec:2.7.1.31 | ATP + D-glycerate => 3-Phospho-D-glycerate + ADP + proton | cytosol | - | (g.241367.CDS.52 or g.241367.CDS.1308) or (g.241367.CDS.4231 or g.241367.CDS.4189) | -
r0422: Isocitrate:NADP+ Oxidoreductase (Decarboxylating) Ec:1.1.1.42 | Isocitrate + Nicotinamide adenine dinucleotide phosphate <=> oxalatosuccinate(3-) + proton + Nicotinamide adenine dinucleotide phosphate - reduced | cytosol | 1.1.1.42 | g.241367.CDS.3915 | -
r0082: Oxalosuccinate:NADP+ Oxidoreductase (Decarboxylating) Ec:1.1.1.42 | oxalatosuccinate(3-) + proton => 2-Oxoglutarate + carbon dioxide | cytosol | 1.1.1.42 | g.241367.CDS.3915 | -